HS (PaulineGHG/aucomana), a genome-scale metabolic model of an organism or community that the file does not name: subsystems with one or two reactions (part 4 of 7)

GDP-glucose biosynthesis
- D-glucopyranose + ATP => D-glucopyranose 6-phosphate + ADP + H+ in the cytosol. glucokinase, encoded by (EcHS_A1241) or (EcHS_A1303) or (EcHS_A2525) or (EcHS_A0720) or (EcHS_A1668).
- α-D-glucopyranose 1-phosphate <=> D-glucopyranose 6-phosphate in the cytosol. phosphoglucomutase, alpha-D-glucose phosphate-specific, encoded by (EcHS_A0735) or (EcHS_A3368).

trehalose degradation I (low osmolarity)
- α,α-trehalose 6-phosphate + H2O => D-glucopyranose 6-phosphate + D-glucopyranose in the cytosol. alpha,alpha-phosphotrehalase, encoded by EcHS_A4493.
- D-glucopyranose + ATP => D-glucopyranose 6-phosphate + ADP + H+ in the cytosol. glucokinase, encoded by (EcHS_A1241) or (EcHS_A1303) or (EcHS_A2525) or (EcHS_A0720) or (EcHS_A1668).

sorbitol biosynthesis II
- D-glucono-1,5-lactone + H2O => H+ + D-gluconate in the cytosol. D-Glucono-1,5-lactone lactonohydrolase, no gene assigned.
- ATP + D-gluconate => H+ + D-gluconate 6-phosphate + ADP in the cytosol. thermosensitive gluconokinase, encoded by (EcHS_A3636) or (EcHS_A4524).

D-gluconate degradation
- ATP + D-gluconate => H+ + D-gluconate 6-phosphate + ADP in the cytosol. thermosensitive gluconokinase, encoded by (EcHS_A3636) or (EcHS_A4524).

N-acetylglucosamine degradation I
- α-D-glucosamine 6-phosphate + H2O <=> β-D-fructofuranose 6-phosphate + ammonium in the cytosol. glucosamine-6-phosphate isomerase, encoded by (EcHS_A0722) or (EcHS_A3932).
- N-acetyl-D-glucosamine 6-phosphate + H2O => D-glucosamine 6-phosphate + acetate in the cytosol. N-acetylglucosamine-6-phosphate deacetylase, encoded by (EcHS_A3327) or (EcHS_A0721).

L-glutamate degradation X
- NAD(P)+ + H2O + L-glutamate <=> NAD(P)H + 2-oxoglutarate + ammonium + H+ in the cytosol. L-Glutamate:NAD+ oxidoreductase (deaminating), encoded by EcHS_A1845.

L-glutamate biosynthesis II
- NAD(P)+ + H2O + L-glutamate <=> NAD(P)H + 2-oxoglutarate + ammonium + H+ in the cytosol. L-Glutamate:NAD+ oxidoreductase (deaminating), encoded by EcHS_A1845.

ethene biosynthesis IV (engineered)
- L-glutamate + NAD+ + H2O <=> 2-oxoglutarate + ammonium + NADH + H+ in the cytosol. L-Glutamate:NAD+ oxidoreductase (deaminating), encoded by predicted_UTI89_C0015_vs_CP000802.1;predicted_c0018_vs_CP000802.1.

L-glutamate degradation I
- L-glutamate + NAD+ + H2O <=> 2-oxoglutarate + ammonium + NADH + H+ in the cytosol. L-Glutamate:NAD+ oxidoreductase (deaminating), encoded by predicted_UTI89_C0015_vs_CP000802.1;predicted_c0018_vs_CP000802.1.

L-glutamine degradation II
- H+ + L-glutamine + 2-oxoglutarate + NADPH => 2 L-glutamate + NADP+ in the cytosol. glutamate synthase (NADPH), encoded by (EcHS_A3406) or (EcHS_A3405) or (EcHS_A3046) or (EcHS_A2597) or (EcHS_A2280).

L-glutamine degradation I
- L-glutamine + H2O => L-glutamate + ammonium in the cytosol. glutaminase, encoded by (EcHS_A3405) or (EcHS_A2164) or (EcHS_A2162) or (EcHS_A2924) or (EcHS_A3406) or (EcHS_A2658) or (EcHS_A1606) or (EcHS_A0564) or (EcHS_A0035) or (EcHS_A0717) or (EcHS_A0036) or (EcHS_A2597) or (EcHS_A3046) or (EcHS_A2280).

L-asparagine biosynthesis III (tRNA-dependent)
- L-glutamine + H2O => L-glutamate + ammonium in the cytosol. glutaminase, encoded by (EcHS_A3405) or (EcHS_A2164) or (EcHS_A2162) or (EcHS_A2924) or (EcHS_A3406) or (EcHS_A2658) or (EcHS_A1606) or (EcHS_A0564) or (EcHS_A0035) or (EcHS_A0717) or (EcHS_A0036) or (EcHS_A2597) or (EcHS_A3046) or (EcHS_A2280).

glutaminyl-tRNAgln biosynthesis via transamidation
- L-glutamine + H2O => L-glutamate + ammonium in the cytosol. glutaminase, encoded by (EcHS_A3405) or (EcHS_A2164) or (EcHS_A2162) or (EcHS_A2924) or (EcHS_A3406) or (EcHS_A2658) or (EcHS_A1606) or (EcHS_A0564) or (EcHS_A0035) or (EcHS_A0717) or (EcHS_A0036) or (EcHS_A2597) or (EcHS_A3046) or (EcHS_A2280).

L-glutamate biosynthesis I
- L-glutamine + H2O => L-glutamate + ammonium in the cytosol. glutaminase, encoded by (EcHS_A3405) or (EcHS_A2164) or (EcHS_A2162) or (EcHS_A2924) or (EcHS_A3406) or (EcHS_A2658) or (EcHS_A1606) or (EcHS_A0564) or (EcHS_A0035) or (EcHS_A0717) or (EcHS_A0036) or (EcHS_A2597) or (EcHS_A3046) or (EcHS_A2280).
- NADP+ + L-glutamate + H2O <=> H+ + ammonium + 2-oxoglutarate + NADPH in the cytosol. NADP-specific glutamate dehydrogenase, encoded by (EcHS_A3406) or (EcHS_A1845) or (EcHS_A3405) or (EcHS_A3046) or (EcHS_A2597) or (EcHS_A2280).

L-glutamine biosynthesis I
- ammonium + L-glutamate + ATP => H+ + L-glutamine + ADP + phosphate in the cytosol. glutamine synthetase, encoded by (EcHS_A4097) or (EcHS_A1412).

ammonia assimilation cycle I
- ammonium + L-glutamate + ATP => H+ + L-glutamine + ADP + phosphate in the cytosol. glutamine synthetase, encoded by (EcHS_A4097) or (EcHS_A1412).

ammonia assimilation cycle II
- ammonium + L-glutamate + ATP => H+ + L-glutamine + ADP + phosphate in the cytosol. glutamine synthetase, encoded by (EcHS_A4097) or (EcHS_A1412).

glutathione-peroxide redox reactions
- 2 glutathione + hydrogen peroxide => glutathione disulfide + 2 H2O in the cytosol. Glutathione:hydrogen-peroxide oxidoreductase, encoded by EcHS_A1790.
- glutathione disulfide + NADPH + H+ => 2 glutathione + NADP+ in the cytosol. glutathione-disulfide reductase, encoded by EcHS_A3700.

glutathione biosynthesis
- L-glutamate + ATP + L-cysteine => γ-L-glutamyl-L-cysteine + ADP + phosphate + H+ in the cytosol. glutamate--cysteine ligase, encoded by (EcHS_A2824) or (EcHS_A0628).
- ATP + glycine + γ-L-glutamyl-L-cysteine => glutathione + ADP + phosphate + H+ in the cytosol. glutathione synthase, encoded by EcHS_A3105.

ergothioneine biosynthesis I (bacteria)
- L-glutamate + ATP + L-cysteine => γ-L-glutamyl-L-cysteine + ADP + phosphate + H+ in the cytosol. glutamate--cysteine ligase, encoded by (EcHS_A2824) or (EcHS_A0628).

homoglutathione biosynthesis
- L-glutamate + ATP + L-cysteine => γ-L-glutamyl-L-cysteine + ADP + phosphate + H+ in the cytosol. glutamate--cysteine ligase, encoded by (EcHS_A2824) or (EcHS_A0628).

L-glutamate degradation IX (via 4-aminobutanoate)
- H+ + L-glutamate => CO2 + 4-aminobutanoate in the cytosol. glutamate decarboxylase GadB, encoded by (EcHS_A1578) or (EcHS_A3720) or (EcHS_A1578 and EcHS_A3720).

L-glutamate biosynthesis III
- NADP+ + L-glutamate + H2O <=> H+ + ammonium + 2-oxoglutarate + NADPH in the cytosol. NADP-specific glutamate dehydrogenase, encoded by (EcHS_A3406) or (EcHS_A1845) or (EcHS_A3405) or (EcHS_A3046) or (EcHS_A2597) or (EcHS_A2280).

glycerol degradation II
- glycerol + NAD+ <=> H+ + dihydroxyacetone + NADH in the cytosol. glycerol dehydrogenase, encoded by EcHS_A4180.
- dihydroxyacetone + ATP => H+ + glycerone phosphate + ADP in the cytosol. ATP:glycerone phosphotransferase, encoded by EcHS_A1304.

glycerol degradation I
- glycerol + ATP <=> H+ + sn-glycerol 3-phosphate + ADP in the cytosol. glycerol kinase, encoded by EcHS_A4157.
- an electron-transfer quinone + sn-glycerol 3-phosphate => glycerone phosphate + an electron-transfer quinol in the cytosol. glycerol-3-phosphate dehydrogenase, encoded by (EcHS_A2382) or (EcHS_A3623) or (EcHS_A2383) or (EcHS_A2384).

ethylene glycol degradation
- ethylene glycol + NAD+ <=> glycolaldehyde + NADH + H+ in the cytosol. lactaldehyde reductase, encoded by EcHS_A2943.
- glycolaldehyde + H2O + NAD+ => glycolate + NADH + 2 H+ in the cytosol. aldehyde dehydrogenase A, encoded by EcHS_A1498.

glycolate and glyoxylate degradation III
- an oxidized unknown electron carrier + glycolate => a reduced unknown two electron carrier + glyoxylate in the cytosol. glycolate oxidase, encoded by (EcHS_A3150) or (EcHS_A3152) or (EcHS_A3151).

glycolate and glyoxylate degradation II
- an oxidized unknown electron carrier + glycolate => a reduced unknown two electron carrier + glyoxylate in the cytosol. glycolate oxidase, encoded by (EcHS_A3150) or (EcHS_A3152) or (EcHS_A3151).
- glyoxylate + acetyl-CoA + H2O => H+ + (S)-malate + CoA in the cytosol. malate synthase G, encoded by (EcHS_A3148) or (EcHS_A4248).

glycerophosphodiester degradation
- a glycerophosphodiester + H2O => an alcohol + sn-glycerol 3-phosphate + H+ in the cytosol. glycerophosphoryl diester phosphodiesterase, encoded by (EcHS_A2379) or (EcHS_A3646).
- an electron-transfer quinone + sn-glycerol 3-phosphate => glycerone phosphate + an electron-transfer quinol in the cytosol. glycerol-3-phosphate dehydrogenase, encoded by (EcHS_A2382) or (EcHS_A3623) or (EcHS_A2383) or (EcHS_A2384).

glycine biosynthesis I
- L-serine + a tetrahydrofolate <=> a 5,10-methylenetetrahydrofolate + glycine + H2O in the cytosol. serine hydroxymethyltransferase, encoded by EcHS_A2704.

glycine betaine degradation II (mammalian)
- L-serine + a tetrahydrofolate <=> a 5,10-methylenetetrahydrofolate + glycine + H2O in the cytosol. serine hydroxymethyltransferase, encoded by EcHS_A2704.

methylglyoxal degradation I
- (R)-S-lactoylglutathione <=> glutathione + methylglyoxal in the cytosol. lactoylglutathione lyase, encoded by (EcHS_A1728) or (EcHS_A0189).
- (R)-S-lactoylglutathione + H2O => H+ + glutathione + (R)-lactate in the cytosol. hydroxyacylglutathione hydrolase, encoded by (EcHS_A0216) or (EcHS_A1034).

linalool biosynthesis I
- prenyl diphosphate + isopentenyl diphosphate => geranyl diphosphate + diphosphate in the cytosol. Dimethylallyl-diphosphate:isopentenyl-diphosphate, encoded by EcHS_A0492.

ipsdienol biosynthesis
- prenyl diphosphate + isopentenyl diphosphate => geranyl diphosphate + diphosphate in the cytosol. Dimethylallyl-diphosphate:isopentenyl-diphosphate, encoded by EcHS_A0492.

(3R)-linalool biosynthesis
- prenyl diphosphate + isopentenyl diphosphate => geranyl diphosphate + diphosphate in the cytosol. Dimethylallyl-diphosphate:isopentenyl-diphosphate, encoded by EcHS_A0492.

mono-trans, poly-cis decaprenyl phosphate biosynthesis
- isopentenyl diphosphate <=> prenyl diphosphate in the cytosol. isopentenyl-diphosphate delta-isomerase, type 1, encoded by EcHS_A3048.
- prenyl diphosphate + isopentenyl diphosphate => geranyl diphosphate + diphosphate in the cytosol. Dimethylallyl-diphosphate:isopentenyl-diphosphate, encoded by EcHS_A0492.

(3S)-linalool biosynthesis
- prenyl diphosphate + isopentenyl diphosphate => geranyl diphosphate + diphosphate in the cytosol. Dimethylallyl-diphosphate:isopentenyl-diphosphate, encoded by EcHS_A0492.

geranyl diphosphate biosynthesis
- prenyl diphosphate + isopentenyl diphosphate => geranyl diphosphate + diphosphate in the cytosol. Dimethylallyl-diphosphate:isopentenyl-diphosphate, encoded by EcHS_A0492.

viridicatumtoxin biosynthesis
- prenyl diphosphate + isopentenyl diphosphate => geranyl diphosphate + diphosphate in the cytosol. Dimethylallyl-diphosphate:isopentenyl-diphosphate, encoded by EcHS_A0492.

glutathionylspermidine biosynthesis
- spermidine + glutathione + ATP => H+ + glutathionylspermidine + ADP + phosphate in the cytosol. glutathionylspermidine synthase domain protein, encoded by (EcHS_A3168) or (EcHS_A4430).

6-hydroxymethyl-dihydropterin diphosphate biosynthesis IV (Plasmodium)
- GTP + H2O => H+ + formate + 7,8-dihydroneopterin 3'-triphosphate in the cytosol. GTP cyclohydrolase I, encoded by (EcHS_A2287) or (EcHS_A2938).
- 6-(hydroxymethyl)-7,8-dihydropterin + ATP => H+ + (7,8-dihydropterin-6-yl)methyl diphosphate + AMP in the cytosol. 2-amino-4-hydroxy-6- hydroxymethyldihydropteridine pyrophosphokinase, encoded by EcHS_A0145.

preQ0 biosynthesis
- GTP + H2O => H+ + formate + 7,8-dihydroneopterin 3'-triphosphate in the cytosol. GTP cyclohydrolase I, encoded by (EcHS_A2287) or (EcHS_A2938).

L-arginine degradation X (arginine monooxygenase pathway)
- 4-guanidinobutyramide + H2O => ammonium + 4-guanidinobutanoate in the cytosol. 4-Guanidinobutanamide amidohydrolase, encoded by (EcHS_A4430) or (EcHS_A0677) or (EcHS_A3215) or (EcHS_A0247) or (EcHS_A2963) or (EcHS_A3168) or (EcHS_A1032).

guanine and guanosine salvage III
- guanosine + ATP => H+ + GMP + ADP in the cytosol. inosine kinase, encoded by EcHS_A0554.

guanine and guanosine salvage II
- guanosine + H2O => D-ribofuranose + guanine in the cytosol. guanosine hydrolase, encoded by (EcHS_A0032) or (EcHS_A2298).
- guanine + 5-phospho-α-D-ribose 1-diphosphate => GMP + diphosphate in the cytosol. hypoxanthine phosphoribosyltransferase, encoded by (EcHS_A0129) or (EcHS_A0265).

guanine and guanosine salvage
- guanosine + phosphate <=> guanine + α-D-ribose-1-phosphate in the cytosol. purine nucleoside phosphorylase, encoded by EcHS_A4619.
- guanine + 5-phospho-α-D-ribose 1-diphosphate => GMP + diphosphate in the cytosol. hypoxanthine phosphoribosyltransferase, encoded by (EcHS_A0129) or (EcHS_A0265).

tetrahydromethanopterin biosynthesis
- D-erythro-7,8-dihydroneopterin => 6-(hydroxymethyl)-7,8-dihydropterin + glycolaldehyde in the cytosol. dihydroneopterin aldolase, encoded by (EcHS_A3236) or (EcHS_A2453).
- 6-[1-hydroxyethyl]-7-methyl-7,8-dihydropterin + ATP => [1-(2-amino-7-methyl-4-oxo-7,8-dihydro-3H-pteridin-6-yl)]ethyl diphosphate + H+ + AMP in the cytosol. 2-amino-4-hydroxy-6- hydroxymethyldihydropteridine pyrophosphokinase, encoded by EcHS_A0145.

6-hydroxymethyl-dihydropterin diphosphate biosynthesis II (Methanocaldococcus)
- D-erythro-7,8-dihydroneopterin => 6-(hydroxymethyl)-7,8-dihydropterin + glycolaldehyde in the cytosol. dihydroneopterin aldolase, encoded by (EcHS_A3236) or (EcHS_A2453).
- 6-(hydroxymethyl)-7,8-dihydropterin + ATP => H+ + (7,8-dihydropterin-6-yl)methyl diphosphate + AMP in the cytosol. 2-amino-4-hydroxy-6- hydroxymethyldihydropteridine pyrophosphokinase, encoded by EcHS_A0145.

6-hydroxymethyl-dihydropterin diphosphate biosynthesis V (Pyrococcus)
- 6-(hydroxymethyl)-7,8-dihydropterin + ATP => H+ + (7,8-dihydropterin-6-yl)methyl diphosphate + AMP in the cytosol. 2-amino-4-hydroxy-6- hydroxymethyldihydropteridine pyrophosphokinase, encoded by EcHS_A0145.

heme a biosynthesis
- protoheme + (2E,6E)-farnesyl diphosphate + H2O => ferroheme o + diphosphate in the cytosol. heme o biosynthesis, encoded by EcHS_A0503.

acyl carrier protein activation
- all apo-acyl carrier proteins + CoA => adenosine 3',5'-bisphosphate + all holo-acyl carrier proteins + H+ in the cytosol. 4'-phosphopantetheinyl transferase acpT, encoded by (EcHS_A3674) or (EcHS_A2718) or (EcHS_A0631).

L-methionine biosynthesis III
- 5-methyltetrahydropteroyl tri-L-glutamate + L-homocysteine => tetrahydropteroyl tri-L-glutamate + L-methionine in the cytosol. 5-methyltetrahydropteroyltriglutamate-- homocysteine S-methyltransferase, encoded by (EcHS_A4255) or (EcHS_A4053).
- L-homocysteine + a 5-methyltetrahydrofolate => L-methionine + a tetrahydrofolate in the cytosol. methionine synthase, encoded by (EcHS_A4255) or (EcHS_A4052).

S-adenosyl-L-methionine cycle II
- 5-methyltetrahydropteroyl tri-L-glutamate + L-homocysteine => tetrahydropteroyl tri-L-glutamate + L-methionine in the cytosol. 5-methyltetrahydropteroyltriglutamate-- homocysteine S-methyltransferase, encoded by (EcHS_A4255) or (EcHS_A4053).
- ATP + H2O + L-methionine => S-adenosyl-L-methionine + phosphate + diphosphate in the cytosol. S-adenosylmethionine synthetase, encoded by EcHS_A3099.

L-methionine salvage from L-homocysteine
- L-homocysteine + a 5-methyltetrahydrofolate => L-methionine + a tetrahydrofolate in the cytosol. methionine synthase, encoded by (EcHS_A4255) or (EcHS_A4052).

L-threonine biosynthesis
- L-homoserine + ATP => H+ + O-phospho-L-homoserine + ADP in the cytosol. homoserine kinase, encoded by (EcHS_A4082) or (EcHS_A0004).
- H2O + O-phospho-L-homoserine => phosphate + L-threonine in the cytosol. threonine synthase, encoded by EcHS_A0005.

hydrogen production VIII
- H2 + 2 an oxidized ferredoxin [iron-sulfur] cluster <=> 2 a reduced ferredoxin [iron-sulfur] cluster + 2 H+ in the cytosol. H2 oxidizing hydrogenase, encoded by (EcHS_A3177) or (EcHS_A3174) or (EcHS_A2849) or (EcHS_A1081) or (EcHS_A1080) or (EcHS_A2860) or (EcHS_A2856) or (EcHS_A2857).

hydrogen production III
- H2 + 2 an oxidized ferredoxin [iron-sulfur] cluster <=> 2 a reduced ferredoxin [iron-sulfur] cluster + 2 H+ in the cytosol. H2 oxidizing hydrogenase, encoded by (EcHS_A3177) or (EcHS_A3174) or (EcHS_A2849) or (EcHS_A1081) or (EcHS_A1080) or (EcHS_A2860) or (EcHS_A2856) or (EcHS_A2857).

L-glutamate degradation VII (to butanoate)
- H2 + 2 an oxidized ferredoxin [iron-sulfur] cluster <=> 2 a reduced ferredoxin [iron-sulfur] cluster + 2 H+ in the cytosol. H2 oxidizing hydrogenase, encoded by (EcHS_A3177) or (EcHS_A3174) or (EcHS_A2849) or (EcHS_A1081) or (EcHS_A1080) or (EcHS_A2860) or (EcHS_A2856) or (EcHS_A2857).
- CoA + pyruvate + 2 an oxidized ferredoxin [iron-sulfur] cluster <=> CO2 + 2 a reduced ferredoxin [iron-sulfur] cluster + H+ + acetyl-CoA in the cytosol. pyruvate oxidoreductase, encoded by EcHS_A1102.

4-hydroxymandelate degradation
- (R)-4-hydroxymandelate => (S)-4-hydroxymandelate in the cytosol. hydroxymandelate racemase, encoded by (EcHS_A2389) or (EcHS_A1654).

L-serine biosynthesis II
- D-glycerate + NAD(P)+ <=> hydroxypyruvate + NAD(P)H + H+ in the cytosol. D-Glycerate:NADP+ 2-oxidoreductase, encoded by EcHS_A3754.

salicylate biosynthesis I
- chorismate <=> isochorismate in the cytosol. isochorismate synthase, entC, encoded by (EcHS_A2411) or (EcHS_A0644).

Kdo transfer to lipid IVA II
- CMP-3-deoxy-β-D-manno-octulosonate + lipid IVA (E. coli) => α-Kdo-(2→6)-lipid IVA (E. coli) + CMP + H+ in the cytosol. 3-deoxy-D-manno-octulosonic-acid transferase, encoded by EcHS_A3842.

Kdo transfer to lipid IVA I
- CMP-3-deoxy-β-D-manno-octulosonate + lipid IVA (E. coli) => α-Kdo-(2→6)-lipid IVA (E. coli) + CMP + H+ in the cytosol. 3-deoxy-D-manno-octulosonic-acid transferase, encoded by EcHS_A3842.

D-glucosaminate degradation
- 2-dehydro-3-deoxy-D-gluconate 6-phosphate => pyruvate + D-glyceraldehyde 3-phosphate in the cytosol. 2-dehydro-3-deoxyphosphogluconate aldolase/4-hydroxy-2-oxoglutarate aldolase, encoded by (EcHS_A1942) or (EcHS_A3905).
- an [HPr protein]-Nπ-phospho-L-histidine [cytosol] + 2-amino-2-deoxy-D-gluconate [extracellular] => 2-amino-2-deoxy-D-gluconate 6-phosphate [cytosol] + an [HPr]-L-histidine [cytosol]. PTS system, glucitol/sorbitol-specific, IIB component, encoded by (EcHS_A2229) or (EcHS_A0723) or (EcHS_A4187) or (EcHS_A3894) or (EcHS_A1620) or (EcHS_A2306) or (EcHS_A3331) or (EcHS_A3397) or (EcHS_A3323) or (EcHS_A2839) or (EcHS_A3936) or (EcHS_A2840) or (EcHS_A1907) or (EcHS_A2552) or (EcHS_A1223) or (EcHS_A1696) or (EcHS_A0407) or (EcHS_A3090) or (EcHS_A3326) or (EcHS_A3330) or (EcHS_A1619) or (EcHS_A3806) or (EcHS_A2851) or (EcHS_A1820) or (EcHS_A2230) or (EcHS_A4182) or (EcHS_A4439) or (EcHS_A1819) or (EcHS_A3332) or (EcHS_A0778) or (EcHS_A4438) or (EcHS_A4183) or (EcHS_A2524) or (EcHS_A4128) or (EcHS_A2523) or (EcHS_A2304) or (EcHS_A2565) or (EcHS_A2838) or (EcHS_A1908) or (EcHS_A1618) or (EcHS_A0133) or (EcHS_A2551) or (EcHS_A4184) or (EcHS_A2228) or (EcHS_A1909) or (EcHS_A2520) or (EcHS_A4494) or (EcHS_A4127) or (EcHS_A2550).

Entner-Doudoroff shunt
- D-gluconate 6-phosphate => H2O + 2-dehydro-3-deoxy-D-gluconate 6-phosphate in the cytosol. phosphogluconate dehydratase, encoded by EcHS_A1943.
- 2-dehydro-3-deoxy-D-gluconate 6-phosphate => pyruvate + D-glyceraldehyde 3-phosphate in the cytosol. 2-dehydro-3-deoxyphosphogluconate aldolase/4-hydroxy-2-oxoglutarate aldolase, encoded by (EcHS_A1942) or (EcHS_A3905).

2-deoxy-D-glucose 6-phosphate degradation
- 2-deoxy-D-glucono-1,5-lactone + H2O => H+ + 2-deoxy-D-gluconate in the cytosol. RXN-18513, no gene assigned.
- 2-deoxy-D-gluconate + NAD+ => 3-dehydro-2-deoxy-D-gluconate + NADH + H+ in the cytosol. 2-deoxy-D-gluconate 3-dehydrogenase, encoded by EcHS_A2989.

lactose degradation II
- 3'-ketolactose + H2O => 3-keto-β-D-galactose + D-glucopyranose in the cytosol. beta-galactosidase, subunit alpha, encoded by (EcHS_A3258) or (EcHS_A0408) or (EcHS_A3259).

UDP-N-acetyl-D-galactosamine biosynthesis III
- D-glucopyranose 6-phosphate <=> β-D-fructofuranose 6-phosphate in the cytosol. glucose-6-phosphate isomerase, encoded by EcHS_A4264.
- β-D-fructofuranose 6-phosphate + L-glutamine <=> D-glucosamine 6-phosphate + L-glutamate in the cytosol. glutamine-fructose-6-phosphate transaminase (isomerizing), encoded by EcHS_A3944.

methylglyoxal degradation V
- (S)-lactaldehyde + H2O + NAD+ => (S)-lactate + NADH + 2 H+ in the cytosol. aldehyde dehydrogenase A, encoded by (EcHS_A1498) or (EcHS_A3793).
- (S)-lactate + 2 an oxidized c-type cytochrome => pyruvate + 2 a reduced c-type cytochrome + 2 H+ in the cytosol. L-lactate dehydrogenase (cytochrome), encoded by EcHS_A3817.

L-lactaldehyde degradation (aerobic)
- (S)-lactaldehyde + H2O + NAD+ => (S)-lactate + NADH + 2 H+ in the cytosol. aldehyde dehydrogenase A, encoded by (EcHS_A1498) or (EcHS_A3793).

L-rhamnose degradation II
- (S)-lactaldehyde + H2O + NAD+ => (S)-lactate + NADH + 2 H+ in the cytosol. aldehyde dehydrogenase A, encoded by (EcHS_A1498) or (EcHS_A3793).

L-lactaldehyde degradation (anaerobic)
- (S)-propane-1,2-diol + NAD+ <=> (S)-lactaldehyde + NADH + H+ in the cytosol. lactaldehyde reductase, encoded by EcHS_A2943.

(Kdo)2-lipid A biosynthesis I
- a dodecanoyl-[acp] + α-Kdo-(2->4)-α-Kdo-(2->6)-lipid IVA (E. coli) => α-Kdo-(2->4)-α-Kdo-(2->6)-(lauroyl)-lipid IVA (E. coli) + a soluble [acyl-carrier protein] in the cytosol. lipid A biosynthesis lauroyl acyltransferase, encoded by EcHS_A1177.
- a myristoyl-[acp] + α-Kdo-(2->4)-α-Kdo-(2->6)-(lauroyl)-lipid IVA (E. coli) => α-D-Kdo-(2→4)-α-D-Kdo-(2→6)-lipid A (E. coli) + a soluble [acyl-carrier protein] in the cytosol. lipid A biosynthesis (KDO)2-(lauroyl)-lipid IVA acyltransferase, encoded by EcHS_A1948.

hydrogen sulfide biosynthesis II (mammalian)
- L-cysteine + H2O => pyruvate + hydrogen sulfide + ammonium in the cytosol. L-Cysteine L-homocysteine-lyase (deaminating), encoded by (EcHS_A3922) or (EcHS_A1697).

N-end rule pathway I (prokaryotic)
- an L-leucyl-[tRNALeu] + an N-terminal L-lysyl-[protein] => a [protein] N-terminal L-leucyl-L-lysine + H+ + a tRNALeu in the cytosol. leucyl/phenylalanyl-tRNA--protein transferase, encoded by EcHS_A0989.
- an L-leucyl-[tRNALeu] + an N-terminal arginyl-[protein] => a [protein] N-terminal L-leucyl-L-arginine + a tRNALeu + H+ in the cytosol. leucyl/phenylalanyl-tRNA--protein transferase, encoded by EcHS_A0989.

bisucaberin biosynthesis
- L-lysine + H+ => CO2 + cadaverine in the cytosol. lysine decarboxylase, constitutive, encoded by (EcHS_A4372) or (EcHS_A0188).

desferrioxamine E biosynthesis
- L-lysine + H+ => CO2 + cadaverine in the cytosol. lysine decarboxylase, constitutive, encoded by (EcHS_A4372) or (EcHS_A0188).

PWY0-1601
- L-lysine + H+ => CO2 + cadaverine in the cytosol. lysine decarboxylase, constitutive, encoded by (EcHS_A4372) or (EcHS_A0188).

desferrioxamine B biosynthesis
- L-lysine + H+ => CO2 + cadaverine in the cytosol. lysine decarboxylase, constitutive, encoded by (EcHS_A4372) or (EcHS_A0188).

lupanine biosynthesis
- L-lysine + H+ => CO2 + cadaverine in the cytosol. lysine decarboxylase, constitutive, encoded by (EcHS_A4372) or (EcHS_A0188).

aminopropylcadaverine biosynthesis
- L-lysine + H+ => CO2 + cadaverine in the cytosol. lysine decarboxylase, constitutive, encoded by (EcHS_A4372) or (EcHS_A0188).

fatty acid biosynthesis initiation I
- acetyl-CoA + a [carboxyl-carrier protein dimer]-N6-carboxybiotinyl-L-lysine => malonyl-CoA + a [biotin carboxyl-carrier-protein dimer]-N6-biotinyl-L-lysine in the cytosol. acetyl-CoA carboxylase, carboxyl transferase, beta subunit, encoded by (EcHS_A2470) or (EcHS_A2467) or (EcHS_A0187) or (EcHS_A3448).
- malonyl-CoA + a soluble [acyl-carrier protein] => CoA + a malonyl-[acp] in the cytosol. malonyl CoA-acyl carrier protein transacylase, encoded by EcHS_A1214.

fatty acid biosynthesis (plant mitochondria)
- malonyl-CoA + a soluble [acyl-carrier protein] => CoA + a malonyl-[acp] in the cytosol. malonyl CoA-acyl carrier protein transacylase, encoded by EcHS_A1214.

mupirocin biosynthesis
- malonyl-CoA + a soluble [acyl-carrier protein] => CoA + a malonyl-[acp] in the cytosol. malonyl CoA-acyl carrier protein transacylase, encoded by EcHS_A1214.

D-xylose degradation IV
- glyoxylate + acetyl-CoA + H2O => H+ + (S)-malate + CoA in the cytosol. malate synthase G, encoded by (EcHS_A3148) or (EcHS_A4248).

crotonyl-CoA/ethylmalonyl-CoA/hydroxybutyryl-CoA cycle (engineered)
- glyoxylate + acetyl-CoA + H2O => H+ + (S)-malate + CoA in the cytosol. malate synthase G, encoded by (EcHS_A3148) or (EcHS_A4248).
- (R)-methylmalonyl-CoA <=> succinyl-CoA in the cytosol. methylmalonyl-CoA mutase, encoded by EcHS_A3075.

L-arabinose degradation IV
- glyoxylate + acetyl-CoA + H2O => H+ + (S)-malate + CoA in the cytosol. malate synthase G, encoded by (EcHS_A3148) or (EcHS_A4248).

mandelate degradation I
- (R)-mandelate => (S)-mandelate in the cytosol. mandelate racemase, encoded by (EcHS_A2389) or (EcHS_A1654).

mannitol degradation I
- D-mannitol 1-phosphate + NAD+ <=> H+ + β-D-fructofuranose 6-phosphate + NADH in the cytosol. mannitol-1-phosphate 5-dehydrogenase, encoded by EcHS_A3807.

beta-1,4-D-mannosyl-N-acetyl-D-glucosamine degradation
- α-D-mannose 1-phosphate <=> D-mannopyranose 6-phosphate in the cytosol. phosphomannomutase, encoded by (EcHS_A2172) or (EcHS_A3368) or (EcHS_A0880).
- D-mannopyranose 6-phosphate <=> β-D-fructofuranose 6-phosphate in the cytosol. mannose-6-phosphate isomerase, class I, encoded by EcHS_A1688.

1,5-anhydrofructose degradation
- D-mannopyranose 6-phosphate <=> β-D-fructofuranose 6-phosphate in the cytosol. mannose-6-phosphate isomerase, class I, encoded by EcHS_A1688.
- D-glucopyranose 6-phosphate <=> β-D-fructofuranose 6-phosphate in the cytosol. glucose-6-phosphate isomerase, encoded by EcHS_A4264.

D-mannose degradation I
- an [HPr protein]-Nπ-phospho-L-histidine [cytosol] + D-Mannose [extracellular] => D-mannopyranose 6-phosphate [cytosol] + an [HPr]-L-histidine [cytosol]. PTS system, glucitol/sorbitol-specific, IIB component, encoded by (EcHS_A4184) or (EcHS_A2565) or (EcHS_A0133) or (EcHS_A2524) or (EcHS_A4438) or (EcHS_A4187) or (EcHS_A2523) or (EcHS_A4439) or (EcHS_A3397) or (EcHS_A2229) or (EcHS_A0723) or (EcHS_A3894) or (EcHS_A1620) or (EcHS_A2306) or (EcHS_A3331) or (EcHS_A3323) or (EcHS_A2839) or (EcHS_A3936) or (EcHS_A2840) or (EcHS_A1907) or (EcHS_A2552) or (EcHS_A1223) or (EcHS_A1696) or (EcHS_A0407) or (EcHS_A3090) or (EcHS_A3326) or (EcHS_A3330) or (EcHS_A1619) or (EcHS_A3806) or (EcHS_A2851) or (EcHS_A1820) or (EcHS_A2230) or (EcHS_A4182) or (EcHS_A1819) or (EcHS_A3332) or (EcHS_A0778) or (EcHS_A4183) or (EcHS_A4128) or (EcHS_A2304) or (EcHS_A2838) or (EcHS_A1908) or (EcHS_A1618) or (EcHS_A2551) or (EcHS_A2228) or (EcHS_A1909) or (EcHS_A2520) or (EcHS_A4494) or (EcHS_A4127) or (EcHS_A2550).
- D-mannopyranose 6-phosphate <=> β-D-fructofuranose 6-phosphate in the cytosol. mannose-6-phosphate isomerase, class I, encoded by EcHS_A1688.

mannitol degradation II
- D-mannopyranose 6-phosphate <=> β-D-fructofuranose 6-phosphate in the cytosol. mannose-6-phosphate isomerase, class I, encoded by EcHS_A1688.

mannitol biosynthesis
- D-mannopyranose 6-phosphate <=> β-D-fructofuranose 6-phosphate in the cytosol. mannose-6-phosphate isomerase, class I, encoded by EcHS_A1688.

beta-(1,4)-mannan degradation
- α-D-mannose 1-phosphate <=> D-mannopyranose 6-phosphate in the cytosol. phosphomannomutase, encoded by (EcHS_A2172) or (EcHS_A3368) or (EcHS_A0880).
- D-mannopyranose 6-phosphate <=> β-D-fructofuranose 6-phosphate in the cytosol. mannose-6-phosphate isomerase, class I, encoded by EcHS_A1688.

PWY3O-1743
- D-mannopyranose 6-phosphate <=> β-D-fructofuranose 6-phosphate in the cytosol. mannose-6-phosphate isomerase, class I, encoded by EcHS_A1688.

L-cysteine degradation III
- 2-oxo-3-sulfanylpropanoate + a reduced thioredoxin => pyruvate + hydrogen sulfide + an oxidized thioredoxin in the cytosol. 3-mercaptopyruvate sulfurtransferase, encoded by EcHS_A2672.

phenylmercury acetate degradation
- Hg2+ + NADPH => Hg0 + H+ + NADP+ in the cytosol. Hg:NADP+ oxidoreductase, encoded by EcHS_A0356.

L-histidine degradation III
- a 5,10-methenyltetrahydrofolate + H2O <=> an N10-formyltetrahydrofolate + H+ in the cytosol. methylenetetrahydrofolate dehydrogenase/methenyltetrahydrofolate cyclohydrolase, encoded by EcHS_A0603.

propanoate fermentation to 2-methylbutanoate
- 2-methylacetoacetyl-CoA + CoA <=> propanoyl-CoA + acetyl-CoA in the cytosol. Propanoyl-CoA:acetyl-CoA C-acyltransferase, encoded by (EcHS_A2365) or (EcHS_A4068) or (EcHS_A2493).
- (2S,3S)-3-hydroxy-2-methylbutanoyl-CoA <=> (E)-2-methylcrotonoyl-CoA + H2O in the cytosol. tiglyl-CoA hydratase, encoded by EcHS_A4452.

L-glutamate degradation VI (to pyruvate)
- (2S, 3S)-3-methylaspartate <=> L-glutamate in the cytosol. L-threo-3-Methylaspartate carboxy-aminomethylmutase, encoded by EcHS_A4255.

propanoyl CoA degradation I
- (R)-methylmalonyl-CoA <=> succinyl-CoA in the cytosol. methylmalonyl-CoA mutase, encoded by EcHS_A3075.

S-methyl-5'-thioadenosine degradation I
- S-methyl-5'-thioadenosine + H2O => 5-(methylsulfanyl)-D-ribose + adenine in the cytosol. MTA/SAH nucleosidase, encoded by EcHS_A0163.

S-methyl-5'-thioadenosine degradation IV
- S-methyl-5'-thioadenosine + H2O => 5-(methylsulfanyl)-D-ribose + adenine in the cytosol. MTA/SAH nucleosidase, encoded by EcHS_A0163.

catechol degradation to beta-ketoadipate
- cis,cis-muconate + H+ => (+)-muconolactone in the cytosol. 2,5-Dihydro-5-oxofuran-2-acetate lyase (decyclizing), encoded by (EcHS_A1654) or (EcHS_A1440).

myo-inositol biosynthesis
- 1D-myo-inositol 3-monophosphate + H2O => phosphate + myo-inositol in the cytosol. inositol-1-monophosphatase, encoded by (EcHS_A2685) or (EcHS_A1115).

N-acetylglucosamine degradation II
- N-Acetyl-D-glucosamine + ATP => N-acetyl-D-glucosamine 6-phosphate + ADP + H+ in the cytosol. N-acetylglucosamine kinase, encoded by EcHS_A1241.

peptidoglycan biosynthesis I (meso-diaminopimelate containing)
- UDP-N-acetyl-α-D-muramoyl-L-alanyl-γ-D-glutamyl-meso-2,6-diaminopimeloyl-D-alanyl-D-alanine + di-trans,octa-cis-undecaprenyl phosphate => undecaprenyldiphospho-N-acetylmuramoyl-L-alanyl-γ-D-glutamyl-meso-2,6-diaminopimeloyl-D-alanyl-D-alanine + UMP in the cytosol. UDP-N-acetylmuramoyl-L-alanyl-D-glutamyl-meso-2,6-diaminopimelyl-D-alanyl-D-alanine:undecaprenyl-phosphate transferase, encoded by EcHS_A0093.
- undecaprenyldiphospho-N-acetylmuramoyl-L-alanyl-γ-D-glutamyl-meso-2,6-diaminopimeloyl-D-alanyl-D-alanine + UDP-N-acetyl-α-D-glucosamine <=> H+ + ditrans,octacis-undecaprenyldiphospho-[(N-acetyl-β-D-glucosaminyl)-(1,4)-]-N-acetyl-α-D-muramoyl-L-alanyl-γ-D-glutamyl-meso-2,6-diaminopimeloyl-D-alanyl-D-alanine + UDP in the cytosol. UDP-N-acetyl-D-glucosamine:N-acetylmuramoyl-L-alanyl-D-glutamyl-meso-2,6-diaminopimelyl-D-alanyl-D-alanine-diphosphoundecaprenol 4-β-N-acetylglucosaminlytransferase, encoded by EcHS_A0096.

PWY-8148
- NAD+ + ATP => ADP + H+ + NADP+ in the cytosol. NAD(+) kinase, encoded by EcHS_A2773.

NAD phosphorylation and dephosphorylation
- NAD+ + ATP => ADP + H+ + NADP+ in the cytosol. NAD(+) kinase, encoded by EcHS_A2773.
- NADPH [cytosol] + NAD+ [cytosol] + H+ [cytosol] <=> NADP+ [cytosol] + NADH [cytosol] + H+ [extracellular]. NAD(P) transhydrogenase, encoded by (EcHS_A1676) or (EcHS_A1677).

mitochondrial NADPH production (yeast)
- NAD+ + ATP => ADP + H+ + NADP+ in the cytosol. NAD(+) kinase, encoded by EcHS_A2773.
- a ubiquinone + NADH + H+ => an ubiquinol + NAD+ in the cytosol. NADH-quinone oxidoreductase, encoded by (EcHS_A2437) or (EcHS_A2433) or (EcHS_A2434) or (EcHS_A2427) or (EcHS_A2436) or (EcHS_A2430) or (EcHS_A2429) or (EcHS_A2435) or (EcHS_A2431) or (EcHS_A2426) or (EcHS_A2432) or (EcHS_A2425) or (EcHS_A2428).

NAD phosphorylation and transhydrogenation
- NAD+ + ATP => ADP + H+ + NADP+ in the cytosol. NAD(+) kinase, encoded by EcHS_A2773.
- NADPH [cytosol] + NAD+ [cytosol] + H+ [cytosol] <=> NADP+ [cytosol] + NADH [cytosol] + H+ [extracellular]. NAD(P) transhydrogenase, encoded by (EcHS_A1676) or (EcHS_A1677).

NADH to cytochrome bd oxidase electron transfer I
- 5 H+ [cytosol] + a ubiquinone [cytosol] + NADH [cytosol] <=> 4 H+ [extracellular] + NAD+ [cytosol] + an ubiquinol [cytosol]. pyridine nucleotide-disulphide oxidoreductase, encoded by (EcHS_A2427) or (EcHS_A2436) or (EcHS_A2430) or (EcHS_A2435) or (EcHS_A2437) or (EcHS_A2425) or (EcHS_A2432) or (EcHS_A2433) or (EcHS_A2434) or (EcHS_A2426) or (EcHS_A2429) or (EcHS_A2431) or (EcHS_A2428) or (EcHS_A1232) or (EcHS_A0973) or (EcHS_A1216) or (EcHS_A3156) or (EcHS_A0356) or (EcHS_A4450).
- dioxygen [cytosol] + 2 an ubiquinol [cytosol] + 4 H+ [cytosol] => 2 a ubiquinone [cytosol] + 4 H+ [extracellular] + 2 H2O [cytosol]. cytochrome d ubiquinol oxidase, encoded by (EcHS_A1087) or (EcHS_A0786) or (EcHS_A3422) or (EcHS_A1086) or (EcHS_A0785) or (EcHS_A0506).

NADH to cytochrome bo oxidase electron transfer I
- 5 H+ [cytosol] + a ubiquinone [cytosol] + NADH [cytosol] <=> 4 H+ [extracellular] + NAD+ [cytosol] + an ubiquinol [cytosol]. pyridine nucleotide-disulphide oxidoreductase, encoded by (EcHS_A2427) or (EcHS_A2436) or (EcHS_A2430) or (EcHS_A2435) or (EcHS_A2437) or (EcHS_A2425) or (EcHS_A2432) or (EcHS_A2433) or (EcHS_A2434) or (EcHS_A2426) or (EcHS_A2429) or (EcHS_A2431) or (EcHS_A2428) or (EcHS_A1232) or (EcHS_A0973) or (EcHS_A1216) or (EcHS_A3156) or (EcHS_A0356) or (EcHS_A4450).
- 5 H+ [cytosol] + 2 an ubiquinol [cytosol] + dioxygen [cytosol] => 2 H2O [cytosol] + 2 a ubiquinone [cytosol] + 5 H+ [extracellular]. cytochrome oxidase bd, encoded by (EcHS_A0504) or (EcHS_A0503) or (EcHS_A0505) or (EcHS_A0506) or (EcHS_A0507).